# Cardiolipin Biosynthesis CL(a-13:0/a-25:0/i-12:0/i-14:0) (SMP0045050, PW045954)

Organism: Homo sapiens
Category: Disease

## Summary
Cardiolipin (CL) is an important component of the inner mitochondrial membrane where it constitutes about 20% of the total lipid composition. It is essential for the optimal function of numerous enzymes that are involved in mitochondrial energy metabolism. (Wikipedia) Cardiolipin biosynthesis occurs mainly in the mitochondria, but there also exists an alternative synthesis route for CDP-diacylglycerol that takes place in the endoplasmic reticulum. This second route may supplement this pathway. All membrane-localized enzymes are coloured dark green in the image. First, dihydroxyacetone phosphate (or glycerone phosphate) from glycolysis is used by the cytosolic enzyme glycerol-3-phosphate dehydrogenase [NAD(+)] to synthesize sn-glycerol 3-phosphate. Second, the mitochondrial outer membrane enzyme glycerol-3-phosphate acyltransferase esterifies an acyl-group to the sn-1 position of sn-glycerol 3-phosphate to form 1-acyl-sn-glycerol 3-phosphate (lysophosphatidic acid or LPA). Third, the enzyme 1-acyl-sn-glycerol-3-phosphate acyltransferase converts LPA into phosphatidic acid (PA or 1,2-diacyl-sn-glycerol 3-phosphate) by esterifying an acyl-group to the sn-2 position of the glycerol backbone. PA is then transferred to the inner mitochondrial membrane to continue cardiolipin synthesis. Fourth, magnesium-dependent phosphatidate cytidylyltransferase catalyzes the conversion of PA into CDP-diacylglycerol. Fifth, CDP-diacylglycerol--glycerol-3-phosphate 3-phosphatidyltransferase synthesizes phosphatidylglycerophosphate (PGP). Sixth, phosphatidylglycerophosphatase and protein-tyrosine phosphatase dephosphorylates PGP to form phosphatidylglycerol (PG). Last, cardiolipin synthase catalyzes the synthesis of cardiolipin by transferring a phosphatidyl group from a second CDP-diacylglycerol to PG. It requires a divalent metal cation cofactor. Newly synthesized cardiolipins undergo remodeling, a process carried out by the enzyme tafazzin. A mutated tafazzin gene disrupts this post-synthetic remodeling and causes Barth syndrome (BTHS), an X-linked human disease (PMID: 16973164). BTHS patients seem to lack acyl specificity and consequently, many potential cardiolipin species can exist (PMID: 16226238).

## Proteins
Phosphatidate cytidylyltransferase 2 (CDS2, O95674); Cardiolipin synthase (CRLS1, Q9UJA2); CDP-diacylglycerol--glycerol-3-phosphate 3-phosphatidyltransferase, mitochondrial (PGS1, Q32NB8); Glycerol-3-phosphate acyltransferase 1, mitochondrial (GPAM, Q9HCL2); Glycerol-3-phosphate dehydrogenase [NAD(+)], cytoplasmic (GPD1, P21695); Phosphatidylglycerophosphatase and protein-tyrosine phosphatase 1 (PTPMT1, Q8WUK0); 1-acyl-sn-glycerol-3-phosphate acyltransferase epsilon (AGPAT5, Q9NUQ2)

## Metabolites
Anteisopentacosanoyl-CoA; Anteisotridecanoyl-CoA; CDP-DG(a-13:0/a-25:0); CDP-DG(i-12:0/i-14:0); CL(a-13:0/a-25:0/i-12:0/i-14:0); Coenzyme A; Cytidine monophosphate; Cytidine triphosphate; Dihydroxyacetone phosphate; Glycerol 3-phosphate; Hydrogen Ion; LPA(a-13:0/0:0); NAD; NADH; PA(a-13:0/a-25:0); PG(a-13:0/a-25:0); PGP(a-13:0/a-25:0); Phosphate; Pyrophosphate; Water

## Steps
1. NADH + Dihydroxyacetone phosphate + Hydrogen Ion => NAD + Glycerol 3-phosphate; catalysed by Glycerol-3-phosphate dehydrogenase [NAD(+)], cytoplasmic (GPD1)
2. Anteisotridecanoyl-CoA + Glycerol 3-phosphate => Coenzyme A + LPA(a-13:0/0:0); catalysed by Glycerol-3-phosphate acyltransferase 1, mitochondrial (GPAM)
3. Anteisopentacosanoyl-CoA + LPA(a-13:0/0:0) => Coenzyme A + PA(a-13:0/a-25:0); catalysed by 1-acyl-sn-glycerol-3-phosphate acyltransferase epsilon (AGPAT5)
4. Cytidine triphosphate + PA(a-13:0/a-25:0) => CDP-DG(a-13:0/a-25:0) + Pyrophosphate; catalysed by Phosphatidate cytidylyltransferase 2 (CDS2); EC 2.7.7.41
5. CDP-DG(a-13:0/a-25:0) + Glycerol 3-phosphate => PGP(a-13:0/a-25:0) + Cytidine monophosphate; catalysed by CDP-diacylglycerol--glycerol-3-phosphate 3-phosphatidyltransferase, mitochondrial (PGS1); EC 2.7.8.5
6. PGP(a-13:0/a-25:0) + Water => PG(a-13:0/a-25:0) + Phosphate; catalysed by Phosphatidylglycerophosphatase and protein-tyrosine phosphatase 1 (PTPMT1)
7. PG(a-13:0/a-25:0) + CDP-DG(i-12:0/i-14:0) => Cytidine monophosphate + CL(a-13:0/a-25:0/i-12:0/i-14:0); catalysed by Cardiolipin synthase (CRLS1)

## Linked pathways
Glycolysis via Dihydroxyacetone phosphate

## References
PMID 16678169, PMID 21173190, PMID 22409430, PMID 18238778, PMID 16460752, PMID 24549054, PMID 7772607, PMID 14702039, PMID 17974005